One subsystem of 1260222.3 (emmamglass/PATHGENN), a genome-scale metabolic model of Chlamydia trachomatis IU824: 14 reactions and 14 genes.
The model file names no subsystems; reactions are grouped by the subsystem or pathway that their identifiers have in BiGG, VMH, KEGG or MetaCyc, so a group may be only a fragment of its pathway.
Identifiers like ctrd:SOTOND1_00798 are KEGG genes, often of other species, which seem to stand in for this genome's matching genes.

reaction | equation | compartment | EC | gene rule | PMID
RXN-10642 | UroporphyrinogenI + 4 H+ → CoproporphyrinogenI + 4 CO2 | cytosol | 4.1.1.37 | ctrd:SOTOND1_00798 | -
S-Adenosyl-L-Methionine:Cobalt-Precorrin-5B (C1)-Methyltransferase | S-Adenosyl-L-methionine + Cobalt-precorrin 5B ⇌ S-Adenosyl-homocysteine + Cobalt-precorrin 6 + H+ | cytosol | 2.1.1.195 | pth:PTH_0951 | -
(S)-4-Amino-5-oxopentanoate 4,5-aminomutase | L-Glutamate1-semialdehyde ⇌ 5-Aminolevulinate | cytosol | 5.4.3.8 | ctr:CT_210 | -
5-Aminolevulinate hydro-lyase(adding 5-aminolevulinate and | 2 5-Aminolevulinate → Porphobilinogen + 2 H2O + H+ | cytosol | 4.2.1.24 | ctrd:SOTOND1_00672 | -
(4-[2-carboxyethyl]-3-[carboxymethyl]pyrrol-2-yl)methyltransferase (hydrolysing) | H2O + 4 Porphobilinogen → Hydroxymethylbilane + 4 NH3 | cytosol | 2.5.1.61, 4.3.1.8 | ctg:E11023_01545 | -
Hydroxymethylbilane hydro-lyase(cyclizing) | Hydroxymethylbilane ⇌ H2O + UroporphyrinogenIII | cytosol | 4.2.1.75 | ctrd:SOTOND1_00459 | -
Uroporphyrinogen Iii Decarboxylase | 4 H+ + UroporphyrinogenIII → 4 CO2 + CoproporphyrinogenIII | cytosol | 4.1.1.37 | ctrd:SOTOND1_00798 | -
Coproporphyrinogen-Iii:S-Adenosyl-L-Methionine Oxidoreductase(Decarboxylating) | 2 S-Adenosyl-L-methionine + CoproporphyrinogenIII ⇌ 2 L-Methionine + ProtoporphyrinogenIX + 2 5'-Deoxyadenosine + 2 CO2 | cytosol | 1.3.98.3, 1.3.99.22 | ctrd:SOTOND1_00797 or ctg:E11023_00275 | -
Protoporphyrinogen Oxidase (Ppox) | 3 O2 + 2 ProtoporphyrinogenIX ⇌ 6 H2O + 2 Protoporphyrin | cytosol | 1.3.3.4 | ctrd:SOTOND1_00796 | -
FCLT | Protoporphyrin + Fe2+ ⇌ Heme + 2 H+ | cytosol | 4.99.1.1 | ctr:CT_485 | -
Magnesium-protoporphyrin IX chelatase | Mg + H2O + ATP + Protoporphyrin ⇌ Mg-protoporphyrin IX + ADP + Phosphate + 3 H+ | cytosol | 6.6.1.1 | paut:Pdca_14000 | -
Anaerobic Cobalt Chelatase | Co2+ + Sirohydrochlorin ⇌ Cobalt-precorrin 2 + 2 H+ | cytosol | 4.99.1.3 | kal:KALB_1452 | -
CobT | Dimethylbenzimidazole + Nicotinate ribonucleotide ⇌ Niacin + alpha-Ribazole 5'-phosphate + H+ | cytosol | 2.4.2.21 | bpsa:BBU_1201 | -
Atp-Dependent Ferredoxin:Protochlorophyllide-A 7,8-Oxidoreductase | Protochlorophyllide + H2O + ATP + H+ ⇌ Chlorophyllide + ADP + Phosphate | cytosol | 1.18.-.-, 1.3.7.7 | plt:Plut_0217 | -

Subsystem: Porphyrin and chlorophyll metabolism